Phenylalanine metabolism in Staphylococcus warneri
Subsystem of 1292.160 (emmamglass/PATHGENN), a genome-scale metabolic model of Staphylococcus warneri. It holds 12 reactions and 17 genes.
The model file names no subsystems; reactions are grouped by the subsystem or pathway that their identifiers have in BiGG, VMH, KEGG or MetaCyc, so a group may be only a fragment of its pathway.
Gene identifiers with a prefix, such as bce:BC4378, appear to be sequence matches in KEGG and can belong to other species.

1. Caffeoyl-CoA O-methyltransferase, EC 2.1.1.104
   S-Adenosyl-L-methionine + Caffeoyl-CoA <-> S-Adenosyl-homocysteine + Feruloyl-CoA + H+  (cytosol)
   Genes: bce:BC4378

2. N-Benzoylglycine amidohydrolase, EC 3.5.1.32
   Hippurate + H2O <-> Benzoate + Glycine  (cytosol)
   Genes: aza:AZKH_p0013 or bapi:BBC0122_000760 or aak:AA2016_6286 or ngg:RG540_CH38170

3. 2-oxopent-4-enoate hydratase, EC 4.2.1.80
   Oxopent-4-enoate + H2O <-> 4-Hydroxy-2-oxovalerate  (cytosol)
   Genes: ebw:BWG_0239

4. 2-phenylacetamide amidohydrolase, EC 3.5.1.4
   2-Phenylacetamide + H2O + H+ <-> NH3 + PACT  (cytosol)
   Genes: lagg:B0E33_10030 or vei:Veis_0353

5. Phenylacetate-Coa Ligase, EC 6.2.1.30
   ATP + PACT + CoA -> PPi + AMP + 2 H+ + Phenylacetyl-CoA  (cytosol)
   Genes: dba:Dbac_1405 or dalk:DSCA_28400

6. phenylacetyl-CoA:quinone oxidoreductase, EC 1.17.5.1
   2 Chinone + Phenylacetyl-CoA + H2O <-> Phenylglyoxylyl-CoA + 2 Quinol  (cytosol)
   Genes: tcl:Tchl_0105

7. phenylglyoxylyl-CoA hydrolase, EC 3.1.2.25
   H2O + Phenylglyoxylyl-CoA -> CoA + Benzoylformate + H+  (cytosol)
   Genes: tcl:Tchl_0105

8. trans-Cinnamate,NADH:oxygen oxidoreductase (2,3-hydroxylating), EC 1.14.12.19
   (E)-Cinnamate + NADH + O2 + H+ -> cis-3-(3-Carboxyethenyl)-3,5-cyclohexadiene-1,2-diol + NAD  (cytosol)
   Genes: caz:CARG_03220

9. 3-phenylpropanoate,NADH:oxygen oxidoreductase (2,3-hydroxylating), EC 1.14.12.19
   Phenylpropanoate + NADH + O2 + H+ -> cis-3-(3-carboxyethyl)-3,5-cyclohexadiene-1,2-diol + NAD  (cytosol)
   Genes: caz:CARG_03220

10. 2,3-Dehydroadipyl-Coa Hydratase, EC 4.2.1.17
   (3S)-3-Hydroxyadipyl-CoA <-> 5-Carboxy-2-pentenoyl-CoA + H2O  (cytosol)
   Genes: dex:HWD60_13890

11. Phenylalanine Transaminase, EC 2.6.1.1, 2.6.1.5, 2.6.1.57
   L-Glutamate + Phenylpyruvate <-> 2-Oxoglutarate + L-Phenylalanine  (cytosol)
   Genes: mdv:C5Q96_00430 or tphg:FUT81_09625 or swa:A284_09695

12. D-Phenylalanine:2-oxoglutarate aminotransferase, EC 2.6.1.21
   D-Phenylalanine + 2-Oxoglutarate <-> Phenylpyruvate + D-Glutamate  (cytosol)
   Genes: swa:A284_05030